# Oxidative phosphorylation - Bradyrhizobium sp. ORS 278
KEGG pathway bra00190
Organism: Bradyrhizobium sp. ORS 278 (Prokaryotes > Bacteria > Alphaproteobacteria > Bradyrhizobium)
The steps and any description are KEGG's general ones. This genome's genes are matched to them by orthology.
Class: Metabolism > Energy metabolism

Reactions
* Succinate + Quinone => Fumarate + Hydroquinone. Quinone + Succinate <=> Hydroquinone + Fumarate (R02164, EC 1.3.5.1). Catalysed by succinate dehydrogenase flavoprotein subunit: sdhA (BRADO0234); succinate dehydrogenase iron-sulfur subunit: sdhB (BRADO0235); succinate dehydrogenase cytochrome b subunit: sdhC (BRADO0232); succinate dehydrogenase membrane anchor subunit: sdhD (BRADO0233).
* Ubiquinone + NADH + H+ => Ubiquinol + NAD+. Ubiquinone + NADH + H+ + 4 H+ <=> Ubiquinol + NAD+ + 4 H+ (R11945, EC 7.1.1.2). Catalysed by NADH-quinone oxidoreductase subunit A: nuoA (BRADO4186); NADH-quinone oxidoreductase subunit B: nuoB (BRADO4185); NADH-quinone oxidoreductase subunit C: nuoC (BRADO4184); NADH-quinone oxidoreductase subunit D: nuoD (BRADO4183); NADH-quinone oxidoreductase subunit E: nuoE (BRADO4181); NADH-quinone oxidoreductase subunit F: nuoF (BRADO4179); NADH-quinone oxidoreductase subunit G: nuoG (BRADO4178); NADH-quinone oxidoreductase subunit H: nuoH (BRADO4177); NADH-quinone oxidoreductase subunit I: nuoII (BRADO4176); NADH-quinone oxidoreductase subunit J: nuoJ (BRADO4175); NADH-quinone oxidoreductase subunit K: nuoK (BRADO4174); NADH-quinone oxidoreductase subunit L: nuoL (BRADO4173); NADH-quinone oxidoreductase subunit M: nuoM (BRADO4172); NADH-quinone oxidoreductase subunit N: nuoN (BRADO4171).

Other genes on the map
* ndh (BRADO2302): respiratory NADH dehydrogenase 2; cupric reductase [K03885; EC 1.6.5.9]
* BRADO6813: Putative NADH dehydrogenase FAD-containing subunit transmembrane protein [K03885; EC 1.6.5.9]
* BRADO1976: Ubiquinol-cytochrome c reductase iron-sulfur subunit (Rieske iron-sulfur protein) (RISP) [K00411; EC 7.1.1.8]
* BRADO1977: Cytochrome b/c1 [Contains: Cytochrome b; Cytochrome c1] [K00410]
* coxE (BRADO6705): protoheme IX farnesyltransferase (heme O biosynthesis) [K02257; EC 2.5.1.141]
* cyoD (BRADO1722): cytochrome o ubiquinol oxidase, subunit IV (Ubiquinol oxidase chain D) [K02300]
* cyoD (BRADO2398): Cytochrome O ubiquinol oxidase protein subunit IV [K02300]
* coxC (BRADO6702): cytochrome c oxidase, subunit III [K02276; EC 7.1.1.9]
* BRADO2260: putative Cytochrome-c oxidase subunit I [K02274; EC 7.1.1.9]
* coxA (BRADO6706): cytochrome c oxidase, subunit I [K02274; EC 7.1.1.9]
* BRADO2259: Putative cytochrome c oxidase subunit II [K02275; EC 7.1.1.9]
* coxB (BRADO6707): cytochrome c oxidase, subunit II [K02275; EC 7.1.1.9]
* coxG (BRADO6703): cytochrome c oxidase assembly protein [K02258]
* BRADO4225: Putative Cytochrome oxidase assembly protein; cox15-like protein [K02259; EC 1.17.99.9]
* Cytochrome c oxidase polypeptide I (BRADO2438): fixN homolog [K00404; EC 7.1.1.9]
* ccoO (BRADO2439): cytochrome-c oxidase fixO chain [K00405]
* BRADO2440: cytochrome oxidase subunit, FixQ [K00407]
* ccoP (BRADO2441): cytochrome-c oxidase fixP chain [K00406]
* cyoC (BRADO1721): Cytochrome o ubiquinol oxidase subunit III (Ubiquinol oxidase chain C) [K02299]
* cyoC (BRADO2397): cytochrome o ubiquinol oxidase, subunit III [K02299]
* cyoB (BRADO1720): cytochrome o ubiquinol oxidase, subunit I (Ubiquinol oxidase chain A) [K02298; EC 7.1.1.3]
* cyoB (BRADO4878): cytochrome o ubiquinol oxidase, subunit I [K02298; EC 7.1.1.3]
* cyoA (BRADO1719): cytochrome o ubiquinol oxidase subunit II (Ubiquinol oxidase chain B) [K02297; EC 7.1.1.3]
* cyoA (BRADO2396): cytochrome o ubiquinol oxidase, subunit II [K02297; EC 7.1.1.3]
* BRADO6835: Cytochrome bd ubiquinol oxidase, subunit I (cydA, QxtA) [K00425; EC 7.1.1.7]
* BRADO6836: Cytochrome bd ubiquinol oxidase, subunit II (cydB, qxtB) [K00426; EC 7.1.1.7]
* BRADO1001: Cytochrome c homolog [K08738]
* BRADO1456: Cytochrome c [K08738]
* cycA (BRADO1630): cytochrome c2 [K08738]
* BRADO6074: putative cytochrome c [K08738]
* BRADO6132: Cytochrome C [K08738]
* atpA (BRADO0417): ATP synthase subunit alpha, membrane-bound, F1 sector [K02111; EC 7.1.2.2, 7.2.2.1]
* atpD (BRADO0419): ATP synthase subunit beta, membrane-bound, F1 sector [K02112; EC 7.1.2.2, 7.2.2.1]
* atpG (BRADO0418): ATP synthase subunit gamma, membrane-bound, F1 sector [K02115]
* atpH (BRADO0416): ATP synthase subunit delta, membrane-bound, F1 sector [K02113]
* atpC (BRADO0420): ATP synthase subunit epsilon, membrane-bound, F1 sector [K02114]
* atpB (BRADO6686): ATP synthase subunit A, membrane-bound, F0 sector [K02108]
* atpB' (BRADO6688): ATP synthase subunit B', membrane-bound, F0 sector [K02109]
* atpF (BRADO6689): ATP synthase subunit B, membrane-bound, F0 sector [K02109]
* atpE (BRADO6687): ATP synthase subunit C, membrane-bound, F0 sector; DCCD-binding [K02110]
* ppa (BRADO0275): Inorganic pyrophosphatase (Pyrophosphate phospho-hydrolase) (PPase) [K01507; EC 3.6.1.1]
* BRADO3341: putative Polyphosphate kinase (Polyphosphoric acid kinase) (ATP-polyphosphate phosphotransferase) Ppk [K00937; EC 2.7.4.1]
* conserved hypothetical protein (BRADO4238): putative Polyphosphate kinase domain [K22468; EC 2.7.4.34]
* BRADO5920: conserved hypothetical protein with a putative polyphosphate kinase domain [K22468; EC 2.7.4.34]

Modules complete in this genome
* Cytochrome c oxidase, cbb3-type (M00156)
* NADH:quinone oxidoreductase, prokaryotes (M00144)
* Succinate dehydrogenase, prokaryotes (M00149)
* Cytochrome bc1 complex respiratory unit (M00151)
* Cytochrome c oxidase, prokaryotes (M00155)
* Cytochrome o ubiquinol oxidase (M00417)
* F-type ATPase, prokaryotes and chloroplasts (M00157)
